Glyoxylate and dicarboxylate metabolism in Staphylococcus aureus subsp aureus 21201
Subsystem of AGORA2 Staphylococcus aureus subsp aureus 21201, a genome-scale metabolic model of Staphylococcus aureus subsp aureus 21201, version 2.01. It holds 7 reactions and 9 genes.

reaction | equation | compartment | EC | gene rule | PMID
Formate Dehydrogenase | Formate + NAD+ -> CO2 + NADH | cytosol | 1.2.1.2 | SA21201_RS05225 or SA21201_RS12955 or SA21201_RS09500 | -
Glycoaldehyde:CO2 ligase | CO2 + glycolaldehyde -> H+ + 3-hydroxypyruvate | cytosol | 4.1.1.40 | - | -
glu-L[c]:ferredoxin oxidoreductase (transaminating) | Oxidized ferredoxin + 2 L-glutamate <-> 2-Oxoglutarate + Reduced ferredoxin + L-glutamine | cytosol | 1.4.7.1 | SA21201_RS06060 | -
Glyoxylate Oxidase | glyoxylate + H2O + NAD+ -> 2 H+ + NADH + oxalate(2-) | cytosol | - | SA21201_RS06560 or SA21201_RS11145 | -
Glycolate dehydrogenase (NAD) | glyoxylate + H+ + NADH -> glycolate + NAD+ | cytosol | 1.1.1.26 | (SA21201_RS05205 or SA21201_RS08995) and (SA21201_RS08995 or SA21201_RS05205) | -
Glycolate Dehydrogenase (NADP) | glyoxylate + H+ + NADPH -> glycolate + NADP+ | cytosol | 1.1.1.79 | (SA21201_RS08995 or SA21201_RS05205) and (SA21201_RS08995 or SA21201_RS05205) | -
Phosphoglycolate Phosphatase | 2-phosphonatoglycolate(3-) + H2O -> glycolate + phosphate | cytosol | 3.1.3.18 | SA21201_RS05280 | -